A KEGG organism pathway
Organism: Pseudomonas cucumis (Prokaryotes > Bacteria > other Gammaproteobacteria > Pseudomonas)
Projected from a reference pathway through KEGG orthologs, so not all of it need apply to this organism.
Only part of this genome's gene assignments is listed here. (part 2 of 3)

[Reaction sequence 15 (genes listed for only part of it)]
Step 4: L-2,4-Diaminobutanoate <=> N(gamma)-Acetyldiaminobutyrate. Reaction R06978.
Step 5: N(gamma)-Acetyldiaminobutyrate <=> Ectoine. Reaction R06979.

[Reaction sequence 16 (genes listed for only part of it)]
Step 1: S,S-Dimethyl-beta-propiothetin <=> 3-(Methylthio)propanoate. Reaction R10333.
Step 2: 3-(Methylthio)propanoate <=> 3-(Methylthio)propanoyl-CoA. ATP + 3-(Methylthio)propanoate + CoA <=> AMP + Diphosphate + 3-(Methylthio)propanoyl-CoA (R10820, EC 6.2.1.44). Catalysed by 3-(methylthio)propionyl---CoA ligase: PSH97_14145.
Step 3: 3-(Methylthio)propanoyl-CoA <=> 3-(Methylthio)acryloyl-CoA. 3-(Methylthio)propanoyl-CoA + Acceptor <=> 3-(Methylthio)acryloyl-CoA + Reduced acceptor (R11130, EC 1.3.99.41). Catalysed by 3-(methylsulfanyl)propanoyl-CoA dehydrogenase: PSH97_14130, PSH97_15280, PSH97_25600, PSH97_25605, PSH97_25615.
Step 4: 3-(Methylthio)acryloyl-CoA <=> Methanethiol + Acetaldehyde. Reaction R10936.

[Further reactions]
Acetyl-CoA <=> Malonyl-CoA. ATP + Acetyl-CoA + HCO3- <=> ADP + Orthophosphate + Malonyl-CoA (R00742, EC 6.4.1.2). Catalysed by acetyl-CoA carboxylase, biotin carboxylase subunit: accC (PSH97_02965); acetyl-CoA carboxylase carboxyl transferase subunit alpha: PSH97_05380; acetyl-CoA carboxylase carboxyl transferase subunit beta: accD (PSH97_09985); acetyl-CoA carboxylase biotin carboxyl carrier protein: accB (PSH97_02970).
3-Hydroxypropionyl-CoA <=> Propenoyl-CoA. 3-Hydroxypropionyl-CoA <=> Propenoyl-CoA + H2O (R03045, EC 4.2.1.17). Catalysed by enoyl-CoA hydratase: PSH97_14430; 3-hydroxyacyl-CoA dehydrogenase / enoyl-CoA hydratase / 3-hydroxybutyryl-CoA epimerase: PSH97_09025; 3-hydroxyacyl-CoA dehydrogenase / enoyl-CoA hydratase / 3-hydroxybutyryl-CoA epimerase / enoyl-CoA isomerase: fadB.
(S)-Methylmalonyl-CoA <=> (R)-Methylmalonyl-CoA. (R)-Methylmalonyl-CoA <=> (S)-Methylmalonyl-CoA (R02765, EC 5.1.99.1). Catalysed by methylmalonyl-CoA/ethylmalonyl-CoA epimerase: PSH97_18010.
2-Hydroxymuconate <=> gamma-Oxalocrotonate (R03966, EC 5.3.2.6). Catalysed by 4-oxalocrotonate tautomerase: PSH97_01380.
2-Hydroxy-5-methyl-cis,cis-muconate <=> 2-Oxo-5-methyl-cis-muconate (R05389, EC 5.3.2.6). Catalysed by 4-oxalocrotonate tautomerase: PSH97_01380.
(R)-3-Hydroxybutanoyl-CoA <=> Crotonoyl-CoA. (R)-3-Hydroxybutanoyl-CoA <=> Crotonoyl-CoA + H2O (R03027, EC 4.2.1.55). Catalysed by 3-hydroxybutyryl-CoA dehydratase: PSH97_21220.
(2S)-Ethylmalonyl-CoA <=> (2R)-Ethylmalonyl-CoA (R09979, EC 5.1.99.1). Catalysed by methylmalonyl-CoA/ethylmalonyl-CoA epimerase: PSH97_18010.
Oxaloacetate + Acetyl-CoA <=> Citrate. Citrate + CoA <=> Acetyl-CoA + H2O + Oxaloacetate (R00351, EC 2.3.3.1, 2.3.3.5). Catalysed by citrate synthase: gltA (PSH97_08290); 2-methylcitrate synthase: prpC.
Isocitrate <=> Oxalosuccinate. Isocitrate + NADP+ <=> Oxalosuccinate + NADPH + H+ (R01899, EC 1.1.1.42). Catalysed by isocitrate dehydrogenase: icd, PSH97_18345.
Oxalosuccinate <=> 2-Oxoglutarate. Oxalosuccinate <=> 2-Oxoglutarate + CO2 (R00268, EC 1.1.1.42). Catalysed by isocitrate dehydrogenase: icd, PSH97_18345.
2-Oxoglutarate <=> L-Glutamate. L-Glutamate + NADP+ + H2O <=> 2-Oxoglutarate + Ammonia + NADPH + H+ (R00248, EC 1.4.1.13). Catalysed by glutamate synthase (NADPH) large chain: gltB (PSH97_01935); glutamate synthase (NADPH) small chain: PSH97_01940.
trans-Cinnamate <=> cis-3-(3-Carboxyethenyl)-3,5-cyclohexadiene-1,2-diol. trans-Cinnamate + Oxygen + NADH + H+ <=> cis-3-(3-Carboxyethenyl)-3,5-cyclohexadiene-1,2-diol + NAD+ (R06783, EC 1.14.12.19). Catalysed by 3-phenylpropionate/trans-cinnamate dioxygenase ferredoxin reductase component: PSH97_11935.
trans-3-Hydroxycinnamate <=> trans-2,3-Dihydroxycinnamate. trans-3-Hydroxycinnamate + Oxygen + NADH + H+ <=> trans-2,3-Dihydroxycinnamate + H2O + NAD+ (R06787, EC 1.14.13.127). Catalysed by 3-(3-hydroxy-phenyl)propionate hydroxylase: PSH97_10535.
p-Tolualdehyde <=> Toluate. p-Tolualdehyde + NADP+ + H2O <=> Toluate + NADPH + H+ (R05289, EC 1.2.1.28). Catalysed by benzaldehyde dehydrogenase (NAD): PSH97_15445.
2-Methylbenzaldehyde <=> o-Toluate. 2-Methylbenzaldehyde + NADP+ + H2O <=> o-Toluate + NADPH + H+ (R05663, EC 1.2.1.28). Catalysed by benzaldehyde dehydrogenase (NAD): PSH97_15445.
3-Methylbenzaldehyde <=> m-Methylbenzoate. 3-Methylbenzaldehyde + NADP+ + H2O <=> m-Methylbenzoate + NADPH + H+ (R05664, EC 1.2.1.28). Catalysed by benzaldehyde dehydrogenase (NAD): PSH97_15445.
5-Carboxy-2-pentenoyl-CoA <=> (3S)-3-Hydroxyadipyl-CoA. 5-Carboxy-2-pentenoyl-CoA + H2O <=> (3S)-3-Hydroxyadipyl-CoA (R06942, EC 4.2.1.17). Catalysed by enoyl-CoA hydratase: PSH97_14430; 3-hydroxyacyl-CoA dehydrogenase / enoyl-CoA hydratase / 3-hydroxybutyryl-CoA epimerase: PSH97_09025; 3-hydroxyacyl-CoA dehydrogenase / enoyl-CoA hydratase / 3-hydroxybutyryl-CoA epimerase / enoyl-CoA isomerase: fadB.
(3S)-3-Hydroxyadipyl-CoA <=> 3-Oxoadipyl-CoA. (3S)-3-Hydroxyadipyl-CoA + NAD+ <=> 3-Oxoadipyl-CoA + NADH + H+ (R06941, EC 1.1.1.157, 1.1.1.35). Catalysed by 3-hydroxybutyryl-CoA dehydrogenase: PSH97_15960; 3-hydroxyacyl-CoA dehydrogenase / enoyl-CoA hydratase / 3-hydroxybutyryl-CoA epimerase: PSH97_09025; 3-hydroxyacyl-CoA dehydrogenase / enoyl-CoA hydratase / 3-hydroxybutyryl-CoA epimerase / enoyl-CoA isomerase: fadB.
3-Oxoadipyl-CoA <=> Succinyl-CoA. Succinyl-CoA + Acetyl-CoA <=> CoA + 3-Oxoadipyl-CoA (R00829, EC 2.3.1.16, 2.3.1.174). Catalysed by acetyl-CoA acyltransferase: fadA, PSH97_20320; 3-oxoadipyl-CoA thiolase: pcaF (PSH97_06125).
Acetyl phosphate <=> Acetyl-CoA. Acetyl-CoA + Orthophosphate <=> CoA + Acetyl phosphate (R00230, EC 2.3.1.8). Catalysed by phosphate acetyltransferase: pta (PSH97_04295).
Acetate <=> Acetyl-CoA. ATP + Acetate + CoA <=> AMP + Diphosphate + Acetyl-CoA (R00235, EC 6.2.1.1). Catalysed by acetyl-CoA synthetase: acs (PSH97_07095), PSH97_14450, acsA (PSH97_17780), acs (PSH97_23730).
10-Formyltetrahydrofolate <=> 5,10-Methenyltetrahydrofolate. 5,10-Methenyltetrahydrofolate + H2O <=> 10-Formyltetrahydrofolate + H+ (R01655, EC 3.5.4.9). Catalysed by methylenetetrahydrofolate dehydrogenase (NADP+) / methenyltetrahydrofolate cyclohydrolase: folD (PSH97_10370), folD (PSH97_15145), folD (PSH97_18820).
5,10-Methenyltetrahydrofolate <=> 5,10-Methylenetetrahydrofolate. 5,10-Methylenetetrahydrofolate + NADP+ <=> 5,10-Methenyltetrahydrofolate + NADPH (R01220, EC 1.5.1.5). Catalysed by methylenetetrahydrofolate dehydrogenase (NADP+) / methenyltetrahydrofolate cyclohydrolase: folD.
5,10-Methylenetetrahydrofolate <=> 5-Methyltetrahydrofolate. 5-Methyltetrahydrofolate + NAD+ <=> 5,10-Methylenetetrahydrofolate + NADH + H+ (R07168, EC 1.5.1.54). Catalysed by methylenetetrahydrofolate reductase (NADH): metF (PSH97_26130).
5-Aminopentanal <=> 5-Aminopentanoate. 5-Aminopentanal + NAD+ + H2O <=> 5-Aminopentanoate + NADH + H+ (R12215, EC 1.2.1.19). Catalysed by aminobutyraldehyde dehydrogenase: PSH97_05035.
D-Galactonate <=> 2-Dehydro-3-deoxy-D-galactonate. D-Galactonate <=> 2-Dehydro-3-deoxy-D-galactonate + H2O (R03033, EC 4.2.1.6). Catalysed by galactonate dehydratase: dgoD (PSH97_20450).
2-Dehydro-3-deoxy-D-gluconate <=> 2-Dehydro-3-deoxy-6-phospho-D-gluconate. ATP + 2-Dehydro-3-deoxy-D-gluconate <=> ADP + 2-Dehydro-3-deoxy-6-phospho-D-gluconate (R01541, EC 2.7.1.45). Catalysed by 2-dehydro-3-deoxygluconokinase: PSH97_16290.
3-Oxopropanoate <=> Acetyl-CoA. 3-Oxopropanoate + CoA + NAD+ <=> Acetyl-CoA + CO2 + NADH + H+ (R00705, EC 1.2.1.18, 1.2.1.27). Catalysed by malonate-semialdehyde dehydrogenase (acetylating) / methylmalonate-semialdehyde dehydrogenase: PSH97_03285, PSH97_03350, PSH97_17300.
3-Oxopropanoate <=> Acetyl-CoA. 3-Oxopropanoate + CoA + NADP+ <=> Acetyl-CoA + CO2 + NADPH + H+ (R00706, EC 1.2.1.18). Catalysed by malonate-semialdehyde dehydrogenase (acetylating) / methylmalonate-semialdehyde dehydrogenase: PSH97_03285, PSH97_03350, PSH97_17300.
Oxaloacetate <=> Phosphoenolpyruvate. ATP + Oxaloacetate <=> ADP + Phosphoenolpyruvate + CO2 (R00341, EC 4.1.1.49). Catalysed by phosphoenolpyruvate carboxykinase (ATP): PSH97_01185.
(S)-Malate <=> Pyruvate + CO2. (S)-Malate + NADP+ <=> Pyruvate + CO2 + NADPH + H+ (R00216, EC 1.1.1.40). Catalysed by malate dehydrogenase (oxaloacetate-decarboxylating)(NADP+): PSH97_01885.
Benzaldehyde <=> Benzoate. Benzaldehyde + NAD+ + H2O <=> Benzoate + NADH + H+ (R01419, EC 1.2.1.28). Catalysed by benzaldehyde dehydrogenase (NAD): PSH97_15445.
Nitrate <=> Nitrite. Nitrate + Hydroquinone <=> Nitrite + Quinone + H2O (R09497, EC 1.7.5.1). Catalysed by nitrate reductase / nitrite oxidoreductase, alpha subunit: PSH97_16770; nitrate reductase / nitrite oxidoreductase, beta subunit: narH; nitrate reductase gamma subunit: narI.
Acetaldehyde <=> Acetate. Acetaldehyde + NAD+ + H2O <=> Acetate + NADH + H+ (R00710, EC 1.2.1.3). Catalysed by aldehyde dehydrogenase (NAD+): PSH97_10525, PSH97_15645.
Acetaldehyde <=> Acetate. Acetaldehyde + NADP+ + H2O <=> Acetate + NADPH + H+ (R00711, EC 1.2.1.-). Catalysed by aldehyde dehydrogenase: PSH97_12350.
Glycolate <=> Glyoxylate. Glycolate + NADP+ <=> Glyoxylate + NADPH + H+ (R00465, EC 1.1.1.79). Catalysed by glyoxylate/hydroxypyruvate/2-ketogluconate reductase: PSH97_04530; glyoxylate/hydroxypyruvate reductase: PSH97_15555.
Glycolate <=> Glyoxylate. Glycolate + Oxygen <=> Glyoxylate + Hydrogen peroxide (R00475, EC 1.1.3.15). Catalysed by glycolate dehydrogenase FAD-linked subunit: glcD (PSH97_11150); glycolate dehydrogenase FAD-binding subunit: glcE (PSH97_11145); glycolate dehydrogenase iron-sulfur subunit: glcF (PSH97_11140).
Glycolate <=> Glyoxylate. Glycolate + Acceptor <=> Glyoxylate + Reduced acceptor (R00476, EC 1.1.99.14). Catalysed by glycolate dehydrogenase FAD-linked subunit: glcD; glycolate dehydrogenase FAD-binding subunit: glcE; glycolate dehydrogenase iron-sulfur subunit: glcF.
Glycolate <=> Glyoxylate. Glycolate + NAD+ <=> Glyoxylate + NADH + H+ (R00717, EC 1.1.1.29). Catalysed by glycerate dehydrogenase: PSH97_23235.
Succinate <=> Succinyl-CoA. Succinyl-CoA + Acetate <=> Acetyl-CoA + Succinate (R10343, EC 2.8.3.18). Catalysed by succinyl-CoA:acetate CoA-transferase: PSH97_00545.
Fumarate + Acetoacetate <=> 4-Fumarylacetoacetate. Acetoacetate + Fumarate <=> 4-Fumarylacetoacetate + H2O (R01364, EC 3.7.1.2). Catalysed by fumarylacetoacetase: fahA (PSH97_04445).
(S)-Malate <=> Glyoxylate. (S)-Malate + CoA <=> Acetyl-CoA + H2O + Glyoxylate (R00472, EC 2.3.3.9). Catalysed by malate synthase: PSH97_25685.
Pyruvate <=> Phosphoenolpyruvate. ATP + Pyruvate <=> ADP + Phosphoenolpyruvate (R00200, EC 2.7.1.40). Catalysed by pyruvate kinase: pyk (PSH97_08210), pyk (PSH97_21855).
Phosphonoacetaldehyde <=> Acetaldehyde. Phosphonoacetaldehyde + H2O <=> Acetaldehyde + Orthophosphate (R00747, EC 3.11.1.1). Catalysed by phosphonoacetaldehyde hydrolase: PSH97_18735.
Pyruvate <=> Acetyl-CoA. Pyruvate + CoA + NAD+ <=> Acetyl-CoA + CO2 + NADH + H+ (R00209, EC 1.2.1.104). Catalysed by pyruvate dehydrogenase E1 component subunit alpha: pdhA (PSH97_17775); pyruvate dehydrogenase E1 component subunit beta: PSH97_17770; pyruvate dehydrogenase E1 component: aceE (PSH97_02175); dihydrolipoyl dehydrogenase: lpdA (PSH97_08325), lpdA (PSH97_12240), lpdA (PSH97_28210); pyruvate dehydrogenase E2 component (dihydrolipoyllysine-residue acetyltransferase): aceF (PSH97_02170), PSH97_15820, PSH97_17765.
Pyruvate + Succinate semialdehyde <=> 2,4-Dihydroxyhept-2-enedioate. Succinate semialdehyde + Pyruvate <=> 2,4-Dihydroxyhept-2-enedioate (R01647, EC 4.1.2.52). Catalysed by 4-hydroxy-2-oxoheptanedioate aldolase: hpaI (PSH97_16065).
Succinate semialdehyde <=> Succinate. Succinate semialdehyde + NAD+ + H2O <=> Succinate + NADH + H+ (R00713, EC 1.2.1.16). Catalysed by succinate-semialdehyde dehydrogenase / glutarate-semialdehyde dehydrogenase: gabD, PSH97_10325, PSH97_15585, PSH97_16070.
Succinate semialdehyde <=> Succinate. Succinate semialdehyde + NADP+ + H2O <=> Succinate + NADPH + H+ (R00714, EC 1.2.1.16, 1.2.1.79). Catalysed by succinate-semialdehyde dehydrogenase / glutarate-semialdehyde dehydrogenase: gabD, PSH97_10325, PSH97_15585, PSH97_16070.
(S)-3-Hydroxybutanoyl-CoA <=> Acetoacetyl-CoA. (S)-3-Hydroxybutanoyl-CoA + NADP+ <=> Acetoacetyl-CoA + NADPH + H+ (R01976, EC 1.1.1.157). Catalysed by 3-hydroxybutyryl-CoA dehydrogenase: PSH97_15960.
4-Methylcatechol <=> 3-Methyl-cis,cis-hexadienedioate. 4-Methylcatechol + Oxygen <=> 3-Methyl-cis,cis-hexadienedioate (R05299, EC 1.13.11.1). Catalysed by catechol 1,2-dioxygenase: catA.
3-Methyl-cis,cis-hexadienedioate <=> 3-Methylmuconolactone (R09229, EC 5.5.1.1). Catalysed by muconate cycloisomerase: PSH97_17100.
L-Glutamate <=> L-Glutamine. 2 L-Glutamate + NADP+ <=> L-Glutamine + 2-Oxoglutarate + NADPH + H+ (R00114, EC 1.4.1.13). Catalysed by glutamate synthase (NADPH) large chain: gltB; glutamate synthase (NADPH) small chain: PSH97_01940.
L-Glutamate <=> 2-Oxoglutarate. L-Glutamate + NAD+ + H2O <=> 2-Oxoglutarate + Ammonia + NADH + H+ (R00243, EC 1.4.1.2). Catalysed by glutamate dehydrogenase: PSH97_12940.
2-Oxoglutarate <=> Succinyl-CoA. 2-Oxoglutarate + CoA + NAD+ <=> Succinyl-CoA + CO2 + NADH + H+ (R08549, EC 1.2.1.105). Catalysed by 2-oxoglutarate dehydrogenase E1 component: PSH97_08315; dihydrolipoyl dehydrogenase: lpdA; 2-oxoglutarate dehydrogenase E2 component (dihydrolipoamide succinyltransferase): odhB (PSH97_08320).
4-Aminobutanoate <=> Succinate semialdehyde. 4-Aminobutanoate + 2-Oxoglutarate <=> Succinate semialdehyde + L-Glutamate (R01648, EC 2.6.1.19). Catalysed by 4-aminobutyrate aminotransferase / (S)-3-amino-2-methylpropionate transaminase / 5-aminovalerate transaminase: gabT; 5-aminovalerate/4-aminobutyrate aminotransferase: gabT.
L-Glutamate <=> L-Glutamyl-tRNA(Glu). tRNA(Glu) + L-Glutamate + ATP <=> L-Glutamyl-tRNA(Glu) + Diphosphate + AMP (R05578, EC 6.1.1.17). Catalysed by glutamyl-tRNA synthetase: gltX (PSH97_09865).
L-Glutamyl-tRNA(Glu) <=> (S)-4-Amino-5-oxopentanoate. L-Glutamyl-tRNA(Glu) + NADPH + H+ <=> (S)-4-Amino-5-oxopentanoate + tRNA(Glu) + NADP+ (R04109, EC 1.2.1.70). Catalysed by glutamyl-tRNA reductase: hemA (PSH97_23400).
(S)-4-Amino-5-oxopentanoate <=> 5-Aminolevulinate. 5-Aminolevulinate <=> (S)-4-Amino-5-oxopentanoate (R02272, EC 5.4.3.8). Catalysed by glutamate-1-semialdehyde 2,1-aminomutase: hemL (PSH97_24405).
5-Aminolevulinate <=> Porphobilinogen. 2 5-Aminolevulinate <=> Porphobilinogen + 2 H2O (R00036, EC 4.2.1.24). Catalysed by porphobilinogen synthase: hemB (PSH97_19065), hemB (PSH97_27025).
Porphobilinogen <=> Hydroxymethylbilane. 4 Porphobilinogen + H2O <=> Hydroxymethylbilane + 4 Ammonia (R00084, EC 2.5.1.61). Catalysed by hydroxymethylbilane synthase: hemC (PSH97_27130).
Hydroxymethylbilane <=> Uroporphyrinogen III. Hydroxymethylbilane <=> Uroporphyrinogen III + H2O (R03165, EC 4.2.1.75). Catalysed by uroporphyrinogen-III synthase: PSH97_27125.
Uroporphyrinogen III <=> Precorrin 2. 2 S-Adenosyl-L-methionine + Uroporphyrinogen III <=> 2 S-Adenosyl-L-homocysteine + Precorrin 2 (R03194, EC 2.1.1.107). Catalysed by uroporphyrin-III C-methyltransferase / precorrin-2 dehydrogenase / sirohydrochlorin ferrochelatase: cysG (PSH97_18275); uroporphyrin-III C-methyltransferase: cobA (PSH97_09220), cobA (PSH97_16940); uroporphyrin-III C-methyltransferase: PSH97_27120.
Precorrin 2 <=> Sirohydrochlorin. Precorrin 2 + NAD+ <=> Sirohydrochlorin + NADH + H+ (R03947, EC 1.3.1.76). Catalysed by uroporphyrin-III C-methyltransferase / precorrin-2 dehydrogenase / sirohydrochlorin ferrochelatase: cysG.
Isocitrate <=> Glyoxylate. Isocitrate <=> Succinate + Glyoxylate (R00479, EC 4.1.3.1). Catalysed by isocitrate/methylisocitrate lyase: aceA.
3-Phospho-D-glycerate <=> 3-Phosphonooxypyruvate. 3-Phospho-D-glycerate + NAD+ <=> 3-Phosphonooxypyruvate + NADH + H+ (R01513, EC 1.1.1.95). Catalysed by D-3-phosphoglycerate dehydrogenase / 2-oxoglutarate reductase: serA (PSH97_26670).
D-Glyceraldehyde 3-phosphate <=> 3-Phospho-D-glycerate. D-Glyceraldehyde 3-phosphate + NADP+ + H2O <=> 3-Phospho-D-glycerate + NADPH + H+ (R01058, EC 1.2.1.9). Catalysed by glyceraldehyde-3-phosphate dehydrogenase (NADP+): PSH97_16505.
Glycerone phosphate <=> Methylglyoxal. Glycerone phosphate <=> Methylglyoxal + Orthophosphate (R01016, EC 4.2.3.3). Catalysed by methylglyoxal synthase: PSH97_21340.
D-Fructose 6-phosphate <=> D-Erythrose 4-phosphate. D-Fructose 6-phosphate + Orthophosphate <=> Acetyl phosphate + D-Erythrose 4-phosphate + H2O (R00761, EC 4.1.2.22). Catalysed by xylulose-5-phosphate/fructose-6-phosphate phosphoketolase: PSH97_17810.
D-Ribose 5-phosphate <=> 5-Phospho-alpha-D-ribose 1-diphosphate. ATP + D-Ribose 5-phosphate <=> AMP + 5-Phospho-alpha-D-ribose 1-diphosphate (R01049, EC 2.7.6.1). Catalysed by ribose-phosphate pyrophosphokinase: PSH97_14575, PSH97_23425.
N6-Hydroxy-L-lysine <=> N6-Acetyl-N6-hydroxy-L-lysine. Acetyl-CoA + N6-Hydroxy-L-lysine <=> CoA + N6-Acetyl-N6-hydroxy-L-lysine (R03168, EC 2.3.1.102). Catalysed by acetyl CoA:N6-hydroxylysine acetyl transferase: PSH97_19590.
L-Serine <=> O-Acetyl-L-serine. L-Serine + Acetyl-CoA <=> O-Acetyl-L-serine + CoA (R00586, EC 2.3.1.30). Catalysed by serine O-acetyltransferase: PSH97_01085, cysE (PSH97_22665).
Hydrogen sulfide + O-Acetyl-L-serine <=> Acetate + L-Cysteine. O-Acetyl-L-serine + Hydrogen sulfide <=> L-Cysteine + Acetate (R00897, EC 2.5.1.47). Catalysed by cysteine synthase: PSH97_05985, cysK (PSH97_06815).
L-Serine <=> 5,10-Methylenetetrahydromethanopterin. L-Serine + 5,6,7,8-Tetrahydromethanopterin <=> 5,10-Methylenetetrahydromethanopterin + Glycine + H2O (R09099, EC 2.1.2.1). Catalysed by glycine hydroxymethyltransferase: PSH97_10380, PSH97_24110, PSH97_25795, PSH97_27260.
2-Phospho-D-glycerate <=> 3-Phospho-D-glycerate (R01518, EC 5.4.2.12). Catalysed by 2,3-bisphosphoglycerate-independent phosphoglycerate mutase: gpmI (PSH97_01550).
6-Phospho-D-gluconate <=> 6-Phospho-2-dehydro-D-gluconate. 6-Phospho-D-gluconate + NAD+ <=> 6-Phospho-2-dehydro-D-gluconate + NADH + H+ (R02032, EC 1.1.1.43). Catalysed by phosphogluconate 2-dehydrogenase: PSH97_14565.
6-Phospho-D-gluconate <=> 6-Phospho-2-dehydro-D-gluconate. 6-Phospho-D-gluconate + NADP+ <=> 6-Phospho-2-dehydro-D-gluconate + NADPH + H+ (R02034, EC 1.1.1.43). Catalysed by phosphogluconate 2-dehydrogenase: PSH97_14565.
alpha-D-Glucose 6-phosphate <=> beta-D-Fructose 6-phosphate (R02740, EC 5.3.1.9). Catalysed by glucose-6-phosphate isomerase: pgi.
Toluate <=> cis-1,2-Dihydroxy-4-methylcyclohexa-3,5-diene-1-carboxylate. Toluate + Oxygen + NADPH + H+ <=> cis-1,2-Dihydroxy-4-methylcyclohexa-3,5-diene-1-carboxylate + NADP+ (R05291, EC 1.14.12.-). Catalysed by benzoate/toluate 1,2-dioxygenase subunit alpha: benA; benzoate/toluate 1,2-dioxygenase subunit beta: benB; benzoate/toluate 1,2-dioxygenase reductase component: benC.
cis-1,2-Dihydroxy-4-methylcyclohexa-3,5-diene-1-carboxylate <=> 4-Methylcatechol. cis-1,2-Dihydroxy-4-methylcyclohexa-3,5-diene-1-carboxylate + NADP+ <=> 4-Methylcatechol + CO2 + NADPH + H+ (R05293, EC 1.3.1.67). Catalysed by dihydroxycyclohexadiene carboxylate dehydrogenase: PSH97_17065.
Homogentisate <=> 4-Maleylacetoacetate. Homogentisate + Oxygen <=> 4-Maleylacetoacetate (R02519, EC 1.13.11.5). Catalysed by homogentisate 1,2-dioxygenase: hmgA (PSH97_04440).
4-Maleylacetoacetate <=> 4-Fumarylacetoacetate (R03181, EC 5.2.1.2). Catalysed by maleylacetoacetate isomerase: maiA (PSH97_04450).
4-Hydroxybenzoate <=> Phenol. 4-Hydroxybenzoate <=> Phenol + CO2 (R01238, EC 4.1.1.61). Catalysed by flavin prenyltransferase: ubiX (PSH97_24590).
3,4-Dihydroxybenzoate <=> 3-Carboxy-cis,cis-muconate. 3,4-Dihydroxybenzoate + Oxygen <=> 3-Carboxy-cis,cis-muconate (R01631, EC 1.13.11.3). Catalysed by protocatechuate 3,4-dioxygenase, alpha subunit: pcaG (PSH97_06135); protocatechuate 3,4-dioxygenase, beta subunit: pcaH (PSH97_06130).
Formate <=> CO2. Formate + NAD+ <=> H+ + CO2 + NADH (R00519, EC 1.17.1.9). Catalysed by formate dehydrogenase major subunit: fdhF (PSH97_04805), fdnG (PSH97_14030); formate dehydrogenase iron-sulfur subunit: PSH97_04810; formate dehydrogenase subunit delta: PSH97_04800; formate dehydrogenase subunit gamma: PSH97_14040.
4-Hydroxybenzoate <=> 3,4-Dihydroxybenzoate. 4-Hydroxybenzoate + Oxygen + NADPH + H+ <=> 3,4-Dihydroxybenzoate + NADP+ + H2O (R01298, EC 1.14.13.2). Catalysed by p-hydroxybenzoate 3-monooxygenase: pobA (PSH97_21970).
4-Hydroxybenzoate <=> 4-Hydroxybenzoyl-CoA. 4-Hydroxybenzoyl-CoA + H2O <=> 4-Hydroxybenzoate + CoA (R01301, EC 3.1.2.23). Catalysed by 4-hydroxybenzoyl-CoA thioesterase: ybgC (PSH97_21495).
Benzoate <=> (1R,6S)-1,6-Dihydroxycyclohexa-2,4-diene-1-carboxylate. Benzoate + NADPH + H+ + Oxygen <=> (1R,6S)-1,6-Dihydroxycyclohexa-2,4-diene-1-carboxylate + NADP+ (R05622, EC 1.14.12.10). Catalysed by benzoate/toluate 1,2-dioxygenase subunit alpha: benA; benzoate/toluate 1,2-dioxygenase subunit beta: benB; benzoate/toluate 1,2-dioxygenase reductase component: benC.
Formaldehyde <=> Formate. Formaldehyde + NAD+ + H2O <=> Formate + NADH + H+ (R00604, EC 1.2.1.46). Catalysed by glutathione-independent formaldehyde dehydrogenase: fdhA (PSH97_25765).
S-(Hydroxymethyl)glutathione <=> S-Formylglutathione. S-(Hydroxymethyl)glutathione + NAD+ <=> S-Formylglutathione + NADH + H+ (R06983, EC 1.1.1.284). Catalysed by S-(hydroxymethyl)glutathione dehydrogenase / alcohol dehydrogenase: PSH97_05420.
S-Formylglutathione <=> Formate. S-Formylglutathione + H2O <=> Formate + Glutathione (R00527, EC 3.1.2.12). Catalysed by S-formylglutathione hydrolase: fghA (PSH97_05425).
3-Hydroxybenzaldehyde <=> 3-Hydroxybenzoate. 3-Hydroxybenzaldehyde + NAD+ + H2O <=> 3-Hydroxybenzoate + NADH + H+ (R07667, EC 1.2.1.28). Catalysed by benzaldehyde dehydrogenase (NAD): PSH97_15445.
4-Hydroxybenzaldehyde <=> 4-Hydroxybenzoate. 4-Hydroxybenzaldehyde + NAD+ + H2O <=> 4-Hydroxybenzoate + NADH + H+ (R01293, EC 1.2.1.28). Catalysed by benzaldehyde dehydrogenase (NAD): PSH97_15445.
D-Gluconic acid <=> 6-Phospho-D-gluconate. ATP + D-Gluconic acid <=> ADP + 6-Phospho-D-gluconate (R01737, EC 2.7.1.12). Catalysed by gluconokinase: PSH97_21155.
D-Gluconic acid <=> 2-Keto-D-gluconic acid. D-Gluconic acid + NADP+ <=> 2-Keto-D-gluconic acid + NADPH + H+ (R01739, EC 1.1.1.215). Catalysed by glyoxylate/hydroxypyruvate/2-ketogluconate reductase: PSH97_04530.
2-Keto-D-gluconic acid <=> 6-Phospho-2-dehydro-D-gluconate. ATP + 2-Keto-D-gluconic acid <=> ADP + 6-Phospho-2-dehydro-D-gluconate (R02658, EC 2.7.1.13). Catalysed by dehydrogluconokinase: PSH97_14555.
L-Aspartate 4-semialdehyde <=> (2S,4S)-4-Hydroxy-2,3,4,5-tetrahydrodipicolinate. L-Aspartate 4-semialdehyde + Pyruvate <=> (2S,4S)-4-Hydroxy-2,3,4,5-tetrahydrodipicolinate + H2O (R10147, EC 4.3.3.7). Catalysed by 4-hydroxy-tetrahydrodipicolinate synthase: dapA (PSH97_06595).
2-Oxohept-3-enedioate <=> 2,4-Dihydroxyhept-2-enedioate. 2-Oxohept-3-enedioate + H2O <=> 2,4-Dihydroxyhept-2-enedioate (R04132, EC 4.2.1.-). Catalysed by 2-oxo-hept-3-ene-1,7-dioate hydratase: hpaH (PSH97_16060).
3-Hydroxypimeloyl-CoA <=> 3-Oxopimeloyl-CoA. 3-Hydroxypimeloyl-CoA + NAD+ <=> 3-Oxopimeloyl-CoA + NADH + H+ (R05305, EC 1.1.1.35). Catalysed by 3-hydroxyacyl-CoA dehydrogenase / enoyl-CoA hydratase / 3-hydroxybutyryl-CoA epimerase: PSH97_09025; 3-hydroxyacyl-CoA dehydrogenase / enoyl-CoA hydratase / 3-hydroxybutyryl-CoA epimerase / enoyl-CoA isomerase: fadB.
3-Oxopimeloyl-CoA <=> Glutaryl-CoA. 3-Oxopimeloyl-CoA + CoA <=> Glutaryl-CoA + Acetyl-CoA (R05586, EC 2.3.1.16). Catalysed by acetyl-CoA acyltransferase: fadA, PSH97_20320.
Xanthine <=> Urate. Xanthine + NAD+ + H2O <=> Urate + NADH + H+ (R02103, EC 1.17.1.4). Catalysed by xanthine dehydrogenase small subunit: xdhA (PSH97_09315); xanthine dehydrogenase large subunit: xdhB (PSH97_09310).
5-Hydroxyisourate <=> 5-Hydroxy-2-oxo-4-ureido-2,5-dihydro-1H-imidazole-5-carboxylate. 5-Hydroxyisourate + H2O <=> 5-Hydroxy-2-oxo-4-ureido-2,5-dihydro-1H-imidazole-5-carboxylate (R06601, EC 3.5.2.17). Catalysed by 5-hydroxyisourate hydrolase: uraH (PSH97_08810).
(S)-Allantoin <=> Allantoate. (S)-Allantoin + H2O <=> Allantoate (R02425, EC 3.5.2.5). Catalysed by allantoinase: puuE (PSH97_08805).
Allantoate <=> (S)-Ureidoglycolate + Urea. Allantoate + H2O <=> (S)-Ureidoglycolate + Urea (R02422, EC 3.5.3.4). Catalysed by allantoicase: alc (PSH97_08795).
Urea <=> HCO3- + Ammonia. Urea + 2 H2O <=> HCO3- + 2 Ammonia (R13420, EC 3.5.1.5). Catalysed by urease subunit alpha: ureC (PSH97_02765); urease subunit beta: PSH97_02770; urease subunit gamma: ureA (PSH97_02785).

Name of this pathway: Microbial metabolism in diverse environments - Pseudomonas cucumis
KEGG pathway pcuc01120
